# Sulfur cycle - Vibrio sp. STUT-A11
KEGG pathway vib01320
Organism: Vibrio sp. STUT-A11 (Prokaryotes > Bacteria > other Gammaproteobacteria > Vibrio)
Projected from a reference pathway through KEGG orthologs, so not all of it need apply to this organism.
Only part of this genome's gene assignments is listed here.
Class: Pathway map

Sulfur is one of the six most common chemical elements CHNOPS that constitute living organisms. This map shows a biogeochemical cycle of sulfur compounds and how different microorganisms are responsible for chemical transformations under different environments including atmospheric, hydrospheric and lithospheric environments. Details of chemical reactions and responsible enzymes are shown in map00920 for Sulfur metabolism. Here chemical transformations are represented by KEGG modules, including sulfur reduction from elemental sulfur to hydrogen sulfide by sulfur-reducing bacteria and archaea, sulfide oxidation from hydrogen sulfide to elemental sulfur by sulfur-oxidizing phototrophs, sulfur oxidataion from thiosulfate to sulfate by sulfur-oxidizing chemotrophs, dissimilatory sulfate reduction by sulfate-reducing bacteria and archaea, and assimilatory sulfate reduction by both prokaryotes and eukaryotes excluding animals.

## Assimilatory sulfate reduction, sulfate => H2S (module M00176, complete in this genome)
Step 1: Sulfate => Adenylyl sulfate. ATP + Sulfate <=> Diphosphate + Adenylyl sulfate (R00529, EC 2.7.7.4). Catalysed by sulfate adenylyltransferase subunit 1: cysN_1 (VspSTUT11_26670), cysN_2 (VspSTUT11_27470); sulfate adenylyltransferase subunit 2: cysD_1 (VspSTUT11_26680), cysD_2 (VspSTUT11_27500).
Step 2: Adenylyl sulfate => 3'-Phosphoadenylyl sulfate. ATP + Adenylyl sulfate <=> ADP + 3'-Phosphoadenylyl sulfate (R00509, EC 2.7.1.25). Catalysed by adenylylsulfate kinase: cysC_1 (VspSTUT11_26650), cysC_2 (VspSTUT11_27480).
Step 3: 3'-Phosphoadenylyl sulfate => Sulfite. Thioredoxin + 3'-Phosphoadenylyl sulfate <=> Thioredoxin disulfide + Sulfite + Adenosine 3',5'-bisphosphate (R02021, EC 1.8.4.8). Catalysed by phosphoadenosine phosphosulfate reductase: cysH (VspSTUT11_02810).
Step 4: Sulfite => Hydrogen sulfide. Hydrogen sulfide + 3 NADP+ + 3 H2O <=> Sulfite + 3 NADPH + 3 H+ (R00858, EC 1.8.1.2). Catalysed by sulfite reductase (NADPH) flavoprotein alpha-component: cysJ (VspSTUT11_02790); sulfite reductase (NADPH) hemoprotein beta-component: cysI (VspSTUT11_02800).

## Further reactions
- Hydrogen sulfide => L-Cysteine. O-Acetyl-L-serine + Hydrogen sulfide <=> L-Cysteine + Acetate (R00897, EC 2.5.1.47). Catalysed by cysteine synthase: VspSTUT11_20880, VspSTUT11_22190.
- Links Tetrathionate and Thiosulfate. Tetrathionate + 2 e- <=> 2 Thiosulfate (R10150). Catalysed by tetrathionate reductase subunit A: VspSTUT11_09990; tetrathionate reductase subunit B: VspSTUT11_10010.

## Modules complete in this genome
- Cysteine biosynthesis, serine => cysteine (M00021)
- Assimilatory sulfate reduction, sulfate => H2S (M00176)
